AGORA2 Escherichia coli P0302293 6: genome-scale metabolic model of Escherichia coli P0302293 6 (version 2.01)
AGORA2 reconstructs the metabolism of human-associated microbes: drafts from KBase/ModelSEED refined with the DEMETER pipeline (Heinken et al. 2023, PMID 36658342).

The model has 3204 reactions, 2617 metabolites and 925 genes. Metabolites by compartment: cytosol 1505, extracellular space 556, periplasm 556.

Subsystems (reactions, genes):
- Transport, periplasmatic: 1147, 0
- Exchange/demand reaction: 578, 103
- Glycerophospholipid metabolism: 190, 28
- Drug metabolism: 185, 4
- Fatty acid synthesis: 127, 10
- Nucleotide interconversion: 77, 47
- Reactions with no subsystem: 38, 12
- Cell wall biosynthesis: 36, 23
- Arginine and proline metabolism: 35, 29
- Glycolysis/gluconeogenesis: 33, 43
- Lipopolysaccharide biosynthesis: 30, 21
- Valine, leucine, and isoleucine metabolism: 29, 28
- Ubiquinone and other terpenoid-quinone biosynthesis: 28, 17
- Phenylalanine metabolism: 27, 28
- Pentose phosphate pathway: 27, 22
- Citric acid cycle: 25, 34
- Pyruvate metabolism: 24, 37
- Folate metabolism: 24, 19
- Pyrimidine synthesis: 23, 17
- Glycine, serine, alanine, and threonine metabolism: 21, 26
- Methionine and cysteine metabolism: 20, 22
- Vitamin B12 metabolism: 20, 11
- Starch and sucrose metabolism: 20, 15
- Peptide metabolism: 18, 8
- NAD metabolism: 18, 16
- Fructose and mannose metabolism: 18, 16
- Biotin metabolism: 17, 9
- Glyoxylate and dicarboxylate metabolism: 17, 25
- Tyrosine metabolism: 16, 16
- Pentose and glucuronate interconversions: 16, 15
- Terpenoid backbone biosynthesis: 16, 9
- Lysine metabolism: 15, 12
- Purine catabolism: 15, 16
- Vitamin B6 metabolism: 14, 14
- Aminosugar metabolism: 14, 13
- Thiamine metabolism: 14, 14
- Vitamin B2 metabolism: 14, 13
- Purine synthesis: 13, 12
- CoA synthesis: 12, 11
- Histidine metabolism: 12, 9
- Pyrimidine catabolism: 12, 7
- Propanoate metabolism: 11, 16
- Glutamate metabolism: 11, 24
- Tryptophan metabolism: 11, 12
- Galactose metabolism: 11, 11
- Fatty acid oxidation: 10, 7
- Alanine and aspartate metabolism: 10, 13
- Butanoate metabolism: 9, 8
- Heme synthesis: 9, 8
- Glutathione metabolism: 8, 13
- Sulfur metabolism: 8, 10
- Urea cycle: 7, 10
- Ascorbate and aldarate metabolism: 6, 4
- Nitrogen metabolism: 6, 3
- Unassigned: 5, 4
- Nucleotide salvage pathway: 4, 4
- Others: 4, 4
- Cholesterol metabolism: 4, 3
- Bile acid metabolism: 3, 0
- Tetrahydrobiopterin metabolism: 3, 2
- Plant polysaccharide degradation: 3, 1
- Inositol phosphate metabolism: 3, 1
- ROS detoxification: 3, 6
- Aminobenzoate degradation: 2, 2
- Beta-alanine metabolism: 2, 2
- Biosynthesis of siderophore group nonribosomal peptides: 2, 2
- Nucleotide sugar metabolism: 2, 6
- tRNA Charging: 2, 2
- Carbon fixation pathways in prokaryotes: 1, 2
- Benzoate degradation: 1, 0
- Transport, extracellular: 1, 0
- Heparan sulfate degradation: 1, 2
- Miscellaneous: 1, 2
- Squalene and cholesterol synthesis: 1, 1
- Oxidative phosphorylation: 1, 1
- Lipoate metabolism: 1, 2
- Selenoamino acid metabolism: 1, 1
- Naphthalene degradation: 1, 1